One subsystem of . (ModelSEED/MicrobiomeNotebooks), a genome-scale metabolic model of Bacteroides thetaiotaomicron: 57 reactions and 32 genes.
The model file names no subsystems; reactions are grouped by the subsystem or pathway that their identifiers have in BiGG, VMH, KEGG or MetaCyc, so a group may be only a fragment of its pathway.

1. ATP:CMP phosphotransferase, EC 2.7.4.14, 2.7.4.25
   ATP + CMP + H+ <-> ADP + CDP  (cytosol)
   Genes: DOAHDM_24605 or DOAHDM_24770

2. ATP:CDP phosphotransferase, EC 2.7.4.6
   ATP + CDP <-> ADP + CTP  (cytosol)
   Genes: DOAHDM_09315

3. 2'-Deoxyuridine 5'-triphosphate:oxydized-thioredoxin 2'-oxidoreductase, EC 1.17.4.2
   CTP + trdrd -> H2O + dCTP + trdox  (cytosol)
   Genes: DOAHDM_24275

4. ATP:dCDP phosphotransferase, EC 2.7.4.6
   ATP + dCDP <-> ADP + dCTP  (cytosol)
   Genes: DOAHDM_09315

5. dCTP:cytidine 5'-phosphotransferase, EC 2.7.1.48
   dCTP + Cytidine <-> CMP + H+ + dCDP  (cytosol)
   Genes: DOAHDM_14775 or DOAHDM_01975

6. ATP:dCMP phosphotransferase, EC 2.7.4.14, 2.7.4.25
   ATP + H+ + dCMP <-> ADP + dCDP  (cytosol)
   Genes: DOAHDM_24605 or DOAHDM_24770

7. dCTP:uridine 5'-phosphotransferase, EC 2.7.1.48
   Uridine + dCTP <-> H+ + UMP + dCDP  (cytosol)
   Genes: DOAHDM_14775 or DOAHDM_01975

8. dATP:uridine 5'-phosphotransferase, EC 2.7.1.48
   dATP + Uridine <-> H+ + UMP + dADP  (cytosol)
   Genes: DOAHDM_14775 or DOAHDM_01975

9. Uridine 5'-monophosphate phosphohydrolase, EC 3.1.3.5
   H2O + UMP -> Phosphate + Uridine  (cytosol)
   Genes: DOAHDM_01560 or DOAHDM_01565 or DOAHDM_20275 or DOAHDM_09720 or DOAHDM_16550

10. dTTP:uridine 5'-phosphotransferase, EC 2.7.1.48
   Uridine + TTP -> H+ + UMP + dTDP  (cytosol)
   Genes: DOAHDM_14775 or DOAHDM_01975

11. dGTP:uridine 5'-phosphotransferase, EC 2.7.1.48
   dGTP + Uridine <-> H+ + UMP + dGDP  (cytosol)
   Genes: DOAHDM_14775 or DOAHDM_01975

12. ATP:UMP phosphotransferase, EC 2.7.4.14, 2.7.4.22, 2.7.4.4
   ATP + H+ + UMP <-> ADP + UDP  (cytosol)
   Genes: DOAHDM_00520

13. dUTP:uridine 5'-phosphotransferase, EC 2.7.1.48
   Uridine + dUTP <-> H+ + UMP + dUDP  (cytosol)
   Genes: DOAHDM_14775 or DOAHDM_01975

14. ITP:uridine 5'-phosphotransferase, EC 2.7.1.48
   ITP + Uridine <-> H+ + IDP + UMP  (cytosol)
   Genes: DOAHDM_14775

15. ITP:cytidine 5'-phosphotransferase, EC 2.7.1.48
   ITP + Cytidine <-> CMP + H+ + IDP  (cytosol)
   Genes: DOAHDM_14775

16. dUTP:cytidine 5'-phosphotransferase, EC 2.7.1.48
   dUTP + Cytidine <-> CMP + H+ + dUDP  (cytosol)
   Genes: DOAHDM_14775 or DOAHDM_01975

17. ATP:dUDP phosphotransferase, EC 2.7.4.6
   ATP + dUDP <-> ADP + dUTP  (cytosol)
   Genes: DOAHDM_09315

18. dUTP nucleotidohydrolase, EC 3.6.1.19, 3.6.1.23
   H2O + dUTP -> PPi + 2 H+ + dUMP  (cytosol)
   Genes: DOAHDM_06900

19. 2'-Deoxyuridine 5'-monophosphate phosphohydrolase, EC 3.1.3.5
   H2O + dUMP -> Phosphate + Deoxyuridine  (cytosol)
   Genes: DOAHDM_01560 or DOAHDM_01565 or DOAHDM_20275 or DOAHDM_09720 or DOAHDM_16550

20. ATP:deoxyuridine 5'-phosphotransferase, EC 2.7.1.21
   ATP + Deoxyuridine -> ADP + H+ + dUMP  (cytosol)
   Genes: DOAHDM_00680

21. 5,10-Methylenetetrahydrofolate:dUMP C-methyltransferase, EC 2.1.1.45
   5-10-Methylenetetrahydrofolate + dUMP -> dTMP + Dihydrofolate  (cytosol)
   Genes: DOAHDM_24535

22. Thymidylate 5'-phosphohydrolase, EC 3.1.3.35, 3.1.3.5
   H2O + dTMP -> Phosphate + Thymidine  (cytosol)
   Genes: DOAHDM_01560 or DOAHDM_01565 or DOAHDM_20275 or DOAHDM_09720 or DOAHDM_16550

23. ATP:thymidine 5'-phosphotransferase, EC 2.7.1.21
   ATP + Thymidine -> ADP + H+ + dTMP  (cytosol)
   Genes: DOAHDM_00680

24. ATP:dTMP phosphotransferase, EC 2.7.4.12, 2.7.4.13, 2.7.4.9
   ATP + H+ + dTMP -> ADP + dTDP  (cytosol)

25. ATP:dTDP phosphotransferase, EC 2.7.4.6
   ATP + dTDP <-> ADP + TTP  (cytosol)
   Genes: DOAHDM_09315

26. dTTP:cytidine 5'-phosphotransferase, EC 2.7.1.48
   TTP + Cytidine -> CMP + H+ + dTDP  (cytosol)
   Genes: DOAHDM_14775 or DOAHDM_01975

27. deoxyuridine:orthophosphate 2-deoxy-D-ribosyltransferase, EC 2.4.2.1, 2.4.2.23, 2.4.2.3
   Phosphate + Deoxyuridine <-> Uracil + deoxyribose-1-phosphate  (cytosol)
   Genes: DOAHDM_12550

28. UMP:diphosphate phospho-alpha-D-ribosyltransferase, EC 2.4.2.9
   Uracil + PRPP -> PPi + H+ + UMP  (cytosol)
   Genes: DOAHDM_03390

29. dGTP:cytidine 5'-phosphotransferase, EC 2.7.1.48
   dGTP + Cytidine <-> CMP + H+ + dGDP  (cytosol)
   Genes: DOAHDM_14775 or DOAHDM_01975

30. UTP:uridine 5'-phosphotransferase, EC 2.7.1.48
   UTP + Uridine -> UDP + H+ + UMP  (cytosol)
   Genes: DOAHDM_14775 or DOAHDM_01975

31. GTP:uridine 5'-phosphotransferase, EC 2.7.1.48
   GTP + Uridine -> GDP + H+ + UMP  (cytosol)
   Genes: DOAHDM_14775

32. ATP:uridine 5'-phosphotransferase, EC 2.7.1.48
   ATP + Uridine -> ADP + H+ + UMP  (cytosol)
   Genes: DOAHDM_14775

33. dATP:cytidine 5'-phosphotransferase, EC 2.7.1.48
   dATP + Cytidine <-> CMP + H+ + dADP  (cytosol)
   Genes: DOAHDM_14775 or DOAHDM_01975

34. NADPH:oxidized-thioredoxin oxidoreductase, EC 1.6.4.5, 1.8.1.9
   NADPH + H+ + trdox <-> NADP + trdrd  (cytosol)
   Genes: DOAHDM_11445

35. 2'-Deoxyuridine 5'-triphosphate:oxydized-thioredoxin 2'-oxidoreductase, EC 1.17.4.2
   UTP + trdrd -> H2O + dUTP + trdox  (cytosol)
   Genes: DOAHDM_24275

36. CTP diphosphohydrolase (diphosphate-forming), EC 3.6.1.-, 3.6.1.65, 3.6.1.8
   H2O + CTP -> PPi + CMP + 2 H+  (cytosol)
   Genes: DOAHDM_11510

37. ATP:2'-deoxy-5-hydroxymethylcytidine-5'-diphosphate phosphotransferase, EC 2.7.4.6
   ATP + 2'-Deoxy-5-hydroxymethylcytidine-5'-diphosphate -> ADP + 2'-Deoxy-5-hydroxymethylcytidine-5'-triphosphate  (cytosol)
   Genes: DOAHDM_09315

38. 2'-Deoxycytidine 5'-monophosphate phosphohydrolase, EC 3.1.3.-, 3.1.3.5
   H2O + dCMP -> Phosphate + Deoxycytidine  (cytosol)
   Genes: DOAHDM_01560 or DOAHDM_01565 or DOAHDM_20275 or DOAHDM_09720 or DOAHDM_16550

39. Deoxycytidine aminohydrolase, EC 3.5.4.14, 3.5.4.5
   H2O + H+ + Deoxycytidine -> NH3 + Deoxyuridine  (cytosol)
   Genes: DOAHDM_21875

40. dCMP aminohydrolase, EC 3.5.4.12
   H2O + H+ + dCMP -> NH3 + dUMP  (cytosol)
   Genes: DOAHDM_11055

41. (S)-Dihydroorotate amidohydrolase, EC 3.5.2.3
   H2O + S-Dihydroorotate <-> H+ + N-Carbamoyl-L-aspartate  (cytosol)
   Genes: DOAHDM_15110

42. 2',3'-Cyclic CMP 3'-nucleotidohydrolase, EC 3.1.4.16
   H2O + 2',3'-Cyclic CMP -> H+ + 3'-CMP  (cytosol)
   Genes: DOAHDM_20275

43. Cytidine-5'-monophosphate phosphohydrolase, EC 3.1.3.5, 3.1.3.91
   H2O + CMP -> Phosphate + Cytidine  (cytosol)
   Genes: DOAHDM_01560 or DOAHDM_01565 or DOAHDM_20275 or DOAHDM_09720 or DOAHDM_16550

44. GTP:cytidine 5'-phosphotransferase, EC 2.7.1.-, 2.7.1.48
   GTP + Cytidine -> GDP + CMP + H+  (cytosol)
   Genes: DOAHDM_14775

45. ATP:cytidine 5'-phosphotransferase, EC 2.7.1.-, 2.7.1.213, 2.7.1.48
   ATP + Cytidine -> ADP + CMP + H+  (cytosol)
   Genes: DOAHDM_14775

46. UTP:cytidine 5'-phosphotransferase, EC 2.7.1.48
   UTP + Cytidine -> UDP + CMP + H+  (cytosol)
   Genes: DOAHDM_14775

47. Cytidine aminohydrolase, EC 3.5.4.5
   H2O + H+ + Cytidine -> NH3 + Uridine  (cytosol)
   Genes: DOAHDM_21875

48. 2',3'-Cyclic UMP 3'-nucleotidohydrolase, EC 3.1.4.16
   H2O + 2',3'-Cyclic UMP -> H+ + 3'-UMP  (cytosol)
   Genes: DOAHDM_20275

49. hydrogen-carbonate:L-glutamine amido-ligase (ADP-forming, carbamate-phosphorylating), EC 6.3.5.5
   H2O + 2 ATP + L-Glutamine + H2CO3 -> 2 ADP + Phosphate + L-Glutamate + 2 H+ + Carbamoylphosphate  (cytosol)
   Genes: (DOAHDM_09015 or DOAHDM_16635) and DOAHDM_16630

50. Carbamoyl-phosphate:L-aspartate carbamoyltransferase, EC 2.1.3.2
   L-Aspartate + Carbamoylphosphate -> Phosphate + H+ + N-Carbamoyl-L-aspartate  (cytosol)
   Genes: DOAHDM_17655 or DOAHDM_17650

51. (S)-dihydroorotate:NAD+ oxidoreductase, EC 1.3.1.14, 1.3.3.2
   NAD + S-Dihydroorotate <-> NADH + H+ + Orotate  (cytosol)
   Genes: DOAHDM_18435 or DOAHDM_18440

52. Orotidine-5'-phosphate:diphosphate phospho-alpha-D-ribosyl-transferase, EC 2.4.2.10
   PRPP + Orotate -> PPi + H+ + Orotidylic acid  (cytosol)
   Genes: DOAHDM_08265

53. orotidine-5'-phosphate carboxy-lyase (UMP-forming), EC 4.1.1.23
   H+ + Orotidylic acid -> CO2 + UMP  (cytosol)
   Genes: DOAHDM_10780

54. ATP:UDP phosphotransferase, EC 2.7.4.6
   ATP + UDP <-> ADP + UTP  (cytosol)
   Genes: DOAHDM_09315

55. Uridine triphosphate pyrophosphohydrolase, EC 3.6.1.19, 3.6.1.8
   H2O + UTP -> PPi + 2 H+ + UMP  (cytosol)
   Genes: DOAHDM_11510

56. UTP:L-glutamine amido-ligase (ADP-forming), EC 6.3.4.2
   H2O + ATP + L-Glutamine + UTP -> ADP + Phosphate + L-Glutamate + CTP + 2 H+  (cytosol)
   Genes: DOAHDM_16800

57. UTP:ammonia ligase(ADP-forming), EC 6.3.4.2
   ATP + NH3 + UTP -> ADP + Phosphate + CTP + 2 H+  (cytosol)
   Genes: DOAHDM_16800

Subsystem: Pyrimidine metabolism